Nitrogen metabolism in an organism or community that the file does not name
Subsystem of lane121s003980_megahit (franciscozorrilla/soil_auxo), a genome-scale metabolic model of an organism or community that the file does not name. It holds 12 reactions and 5 genes.
The model file names no subsystems; reactions are grouped by the subsystem or pathway that their identifiers have in BiGG, VMH, KEGG or MetaCyc, so a group may be only a fragment of its pathway.

1. Agmatine deaminase (AGMDA), EC 3.5.3.12
   Agmatine + H2O => N-Carbamoylputrescine + Ammonium  (cytosol)
   Genes: k141_109_flag_0_multi_231_9899_len_274017_208

2. N-carbamoylputrescine amidohydrolase (CBPAH)
   N-Carbamoylputrescine + 2 H2O + H+ => Bicarbonate + Ammonium + Putrescine  (cytosol)

3. Urea carboxylase (UREASE), EC 6.3.4.6
   ATP + Bicarbonate + Urea <=> ADP + Allophanate + H+ + Phosphate  (cytosol)
   Genes: k141_111_flag_0_multi_213_9051_len_54017_39

4. Allophanate hydrolase (ALPHNH), EC 3.5.1.54
   Allophanate + H2O + 3 H+ => 2 CO2 + 2 Ammonium  (cytosol)
   Genes: k141_111_flag_0_multi_213_9051_len_54017_39

5. Allantoinase (ALLTN), EC 3.5.2.5
   Allantoin + H2O => Allantoate + H+  (cytosol)

6. NADH:flavorubredoxin oxidoreductase (NHFRBO), EC 1.7.1.14
   H+ + NADH + 2 Nitric oxide => H2O + Nitrous oxide + NAD+  (cytosol)
   Genes: k141_124_flag_0_multi_258_5493_len_283475_201

7. Nitrous oxide reductase (nadh) (N2OR), EC 1.7.99.6
   H+ + Nitrous oxide + NADH => H2O + Nitrogen + NAD+  (cytosol)
   Genes: k141_109_flag_0_multi_231_9899_len_274017_260

8. Nitrate reductase (Ubiquinol-8) (NO3R1bpp)
   Nitrate [periplasm] + Ubiquinol-8 [cytosol] => H2O [periplasm] + Nitrite [periplasm] + Ubiquinone-8 [cytosol]

9. Nitrite Reductase (Ubiquinole-8, periplasm) (NTRIR3pp)
   2 H+ [periplasm] + Nitrite [periplasm] + 3 Ubiquinol-8 [cytosol] => 2 H2O [periplasm] + Ammonium [periplasm] + 3 Ubiquinone-8 [cytosol]

10. Nitric oxide dioxygenase (NODOx), EC 1.14.12.17
   NADH + 2 Nitric oxide + 2 O2 => H+ + NAD+ + 2 Nitrate  (cytosol)
   Genes: k141_136_flag_0_multi_240_8043_len_138752_9

11. Nitric oxide dioxygenase (NODOy), EC 1.14.12.17
   NADPH + 2 Nitric oxide + 2 O2 => H+ + NADP+ + 2 Nitrate  (cytosol)
   Genes: k141_136_flag_0_multi_240_8043_len_138752_9

12. Ureidoglycolate hydrolase (UGLYCH), EC 3.5.1.116, 3.5.3.19
   H2O + 2 H+ + (-)-Ureidoglycolate => CO2 + Glyoxylate + 2 Ammonium  (cytosol)